A KEGG organism pathway
Organism: Isorropodon fossajaponicum endosymbiont (Prokaryotes > Bacteria > other Gammaproteobacteria > unclassified Gammaproteobacteria)
Derived from the reference map by orthology, which does not show that the pathway is active here.

Reaction sequence 1
1) Sulfate <=> Adenylyl sulfate. ATP + Sulfate <=> Diphosphate + Adenylyl sulfate (R00529, EC 2.7.7.4). Catalysed by sulfate adenylyltransferase: sat (CVFO_0389).
2) Adenylyl sulfate <=> Sulfite. AMP + Sulfite + FAD <=> Adenylyl sulfate + FADH2 (R08553, EC 1.8.99.2). Catalysed by adenylylsulfate reductase, subunit A: aprA (CVFO_0392); adenylylsulfate reductase, subunit B: aprB (CVFO_0391).
3) Sulfite <=> Protein-trisulfide. Protein-trisulfide + NAD+ + 3 H2O <=> Protein dithiol + Sulfite + NADH + H+ (R00861, EC 1.8.1.22). Catalysed by dissimilatory sulfite reductase alpha subunit: dsrA (CVFO_0512); dissimilatory sulfite reductase beta subunit: dsrB (CVFO_0513); dissimilatory sulfite reductase flavoprotein subunit: dsrL (CVFO_0520).
4) Protein-trisulfide <=> Hydrogen sulfide. Hydrogen sulfide + Protein dithiol + 2 p-Benzoquinone <=> Protein-trisulfide + 2 Hydroquinone (R13227, EC 1.8.5.10). Catalysed by [DsrC]-trisulfide reductase subunit M: dsrM (CVFO_0518); [DsrC]-trisulfide reductase subunit K: dsrK (CVFO_0519); [DsrC]-trisulfide reductase subunit O: dsrO (CVFO_0522); [DsrC]-trisulfide reductase subunit P: dsrP (CVFO_0523).

Reaction sequence 2 (genes listed for only part of it)
1) CO2 + D-Ribulose 1,5-bisphosphate <=> 3-Phospho-D-glycerate. D-Ribulose 1,5-bisphosphate + CO2 + H2O <=> 2 3-Phospho-D-glycerate (R00024, EC 4.1.1.39). Catalysed by ribulose-bisphosphate carboxylase large chain: rbcL (CVFO_0823).
2) 3-Phospho-D-glycerate <=> 3-Phospho-D-glyceroyl phosphate. ATP + 3-Phospho-D-glycerate <=> ADP + 3-Phospho-D-glyceroyl phosphate (R01512, EC 2.7.2.3). Catalysed by phosphoglycerate kinase: pgk (CVFO_0367).
3) 3-Phospho-D-glyceroyl phosphate <=> D-Glyceraldehyde 3-phosphate. D-Glyceraldehyde 3-phosphate + Orthophosphate + NAD+ <=> 3-Phospho-D-glyceroyl phosphate + NADH + H+ (R01061, EC 1.2.1.12). Catalysed by glyceraldehyde 3-phosphate dehydrogenase (phosphorylating): gapA (CVFO_0365).
4) D-Glyceraldehyde 3-phosphate <=> Glycerone phosphate. Reaction R01015. No gene is listed for this step.
5) D-Glyceraldehyde 3-phosphate + Glycerone phosphate <=> D-Fructose 1,6-bisphosphate. D-Fructose 1,6-bisphosphate <=> Glycerone phosphate + D-Glyceraldehyde 3-phosphate (R01068, EC 4.1.2.13). Catalysed by fructose-bisphosphate aldolase, class II: fbaA (CVFO_0369).
6) D-Fructose 1,6-bisphosphate <=> D-Fructose 6-phosphate. Reaction R00762. No gene is listed for this step.
7) D-Fructose 6-phosphate + D-Glyceraldehyde 3-phosphate <=> D-Erythrose 4-phosphate + D-Xylulose 5-phosphate (R01067, EC 2.2.1.1). Catalysed by transketolase: tktA (CVFO_0364).
8) D-Erythrose 4-phosphate + Glycerone phosphate <=> Sedoheptulose 1,7-bisphosphate. Sedoheptulose 1,7-bisphosphate <=> Glycerone phosphate + D-Erythrose 4-phosphate (R01829, EC 4.1.2.13). Catalysed by fructose-bisphosphate aldolase, class II: fbaA.
9) From the product of step 7: D-Erythrose 4-phosphate + D-Fructose 6-phosphate <=> Sedoheptulose 7-phosphate + D-Glyceraldehyde 3-phosphate. Reaction R08575. No gene is listed for this step.
10) From the product of step 8: Sedoheptulose 1,7-bisphosphate <=> Sedoheptulose 7-phosphate. Reaction R01845. No gene is listed for this step.
11) Sedoheptulose 7-phosphate + D-Glyceraldehyde 3-phosphate <=> D-Ribose 5-phosphate + D-Xylulose 5-phosphate (R01641, EC 2.2.1.1). Catalysed by transketolase: tktA.
12) D-Ribose 5-phosphate <=> D-Ribulose 5-phosphate (R01056, EC 5.3.1.6). Catalysed by ribose 5-phosphate isomerase A: rpiA (CVFO_1410).
13) From the product of step 11: D-Xylulose 5-phosphate <=> D-Ribulose 5-phosphate. D-Ribulose 5-phosphate <=> D-Xylulose 5-phosphate (R01529, EC 5.1.3.1). Catalysed by ribulose-phosphate 3-epimerase: rpe (CVFO_1504).
14) D-Ribulose 5-phosphate <=> D-Ribulose 1,5-bisphosphate. ATP + D-Ribulose 5-phosphate <=> ADP + D-Ribulose 1,5-bisphosphate (R01523, EC 2.7.1.19). Catalysed by phosphoribulokinase: prkB (CVFO_0005).

Reaction sequence 3 (genes listed for only part of it)
1) beta-D-Glucose 6-phosphate <=> D-Glucono-1,5-lactone 6-phosphate. Reaction R02736 or R10907. No gene is listed for this step.
2) D-Glucono-1,5-lactone 6-phosphate <=> 6-Phospho-D-gluconate. Reaction R02035. No gene is listed for this step.
3) 6-Phospho-D-gluconate <=> D-Ribulose 5-phosphate. Reaction R01528 or R10221. No gene is listed for this step.
4) D-Ribulose 5-phosphate <=> D-Xylulose 5-phosphate. Reaction R01529 (rpe), as in step 13 of reaction sequence 2.
5) From the product of step 3: D-Ribulose 5-phosphate <=> D-Ribose 5-phosphate. Reaction R01056 (rpiA), as in step 12 of reaction sequence 2.
6) D-Ribose 5-phosphate + D-Xylulose 5-phosphate <=> Sedoheptulose 7-phosphate + D-Glyceraldehyde 3-phosphate. Reaction R01641 (tktA), as in step 11 of reaction sequence 2.
7) Sedoheptulose 7-phosphate + D-Glyceraldehyde 3-phosphate <=> D-Erythrose 4-phosphate + D-Fructose 6-phosphate. Reaction R08575. No gene is listed for this step.
8) D-Erythrose 4-phosphate + D-Xylulose 5-phosphate <=> D-Fructose 6-phosphate + D-Glyceraldehyde 3-phosphate. Reaction R01067 (tktA), as in step 7 of reaction sequence 2.
9) D-Fructose 6-phosphate <=> alpha-D-Glucose 6-phosphate. alpha-D-Glucose 6-phosphate <=> D-Fructose 6-phosphate (R13199, EC 5.3.1.9). Catalysed by glucose-6-phosphate isomerase: pgi (CVFO_0707).
10) alpha-D-Glucose 6-phosphate <=> beta-D-Glucose 6-phosphate (R02739, EC 5.3.1.9). Catalysed by glucose-6-phosphate isomerase: pgi.

Further reactions
* Acetyl-CoA <=> Malonyl-CoA. ATP + Acetyl-CoA + HCO3- <=> ADP + Orthophosphate + Malonyl-CoA (R00742, EC 6.4.1.2). Catalysed by acetyl-CoA carboxylase, biotin carboxylase subunit: accC (CVFO_0276); acetyl-CoA carboxylase carboxyl transferase subunit alpha: accA (CVFO_1277); acetyl-CoA carboxylase carboxyl transferase subunit beta: accD (CVFO_1297); acetyl-CoA carboxylase biotin carboxyl carrier protein: accB (CVFO_0275).
* Succinate <=> Fumarate. Quinone + Succinate <=> Hydroquinone + Fumarate (R02164, EC 1.3.5.1). Catalysed by succinate dehydrogenase cytochrome b subunit: sdhC (CVFO_0626).
* Fumarate <=> (S)-Malate. (S)-Malate <=> Fumarate + H2O (R01082, EC 4.2.1.2). Catalysed by fumarate hydratase, class I: fumA (CVFO_0147).
* (S)-3-Hydroxybutanoyl-CoA <=> Acetoacetyl-CoA. (S)-3-Hydroxybutanoyl-CoA + NAD+ <=> Acetoacetyl-CoA + NADH + H+ (R01975, EC 1.1.1.35). Catalysed by 3-hydroxyacyl-CoA dehydrogenase: fadN (CVFO_0838).
* Acetoacetyl-CoA <=> Acetyl-CoA. 2 Acetyl-CoA <=> CoA + Acetoacetyl-CoA (R00238, EC 2.3.1.16). Catalysed by acetyl-CoA acyltransferase: fadA (CVFO_0837).
* Succinate <=> Succinyl-CoA. ATP + Succinate + CoA <=> ADP + Orthophosphate + Succinyl-CoA (R00405, EC 6.2.1.5). Catalysed by succinyl-CoA synthetase alpha subunit: sucD (CVFO_0424); succinyl-CoA synthetase beta subunit: sucC (CVFO_0423).
* 2-Oxoglutarate <=> Isocitrate. Isocitrate + NADP+ <=> 2-Oxoglutarate + CO2 + NADPH + H+ (R00267, EC 1.1.1.42). Catalysed by isocitrate dehydrogenase: icd (CVFO_0942).
* Isocitrate <=> cis-Aconitate. Isocitrate <=> cis-Aconitate + H2O (R01900, EC 4.2.1.3). Catalysed by aconitate hydratase 2 / 2-methylisocitrate dehydratase: acnB (CVFO_1170).
* cis-Aconitate <=> Citrate. Citrate <=> cis-Aconitate + H2O (R01325, EC 4.2.1.3). Catalysed by aconitate hydratase 2 / 2-methylisocitrate dehydratase: acnB.
* Oxaloacetate + Acetyl-CoA <=> Citrate. Citrate + CoA <=> Acetyl-CoA + H2O + Oxaloacetate (R00351, EC 2.3.3.5). Catalysed by 2-methylcitrate synthase: gltA (CVFO_1512).
* Isocitrate <=> Oxalosuccinate. Isocitrate + NADP+ <=> Oxalosuccinate + NADPH + H+ (R01899, EC 1.1.1.42). Catalysed by isocitrate dehydrogenase: icd.
* Oxalosuccinate <=> 2-Oxoglutarate. Oxalosuccinate <=> 2-Oxoglutarate + CO2 (R00268, EC 1.1.1.42). Catalysed by isocitrate dehydrogenase: icd.
* 2-Oxoglutarate <=> L-Glutamate. L-Glutamate + NADP+ + H2O <=> 2-Oxoglutarate + Ammonia + NADPH + H+ (R00248, EC 1.4.1.13). Catalysed by glutamate synthase (NADPH) large chain: gltB (CVFO_0106); glutamate synthase (NADPH) small chain: gltD (CVFO_0511).
* Glycine <=> L-Serine. 5,10-Methylenetetrahydrofolate + Glycine + H2O <=> Tetrahydrofolate + L-Serine (R00945, EC 2.1.2.1). Catalysed by glycine hydroxymethyltransferase: glyA (CVFO_0488).
* L-Serine <=> Hydroxypyruvate. L-Serine + Glyoxylate <=> Hydroxypyruvate + Glycine (R00588, EC 2.6.1.45). Catalysed by alanine-glyoxylate transaminase / serine-glyoxylate transaminase / serine-pyruvate transaminase: CVFO_1454.
* 2-Phospho-D-glycerate <=> Phosphoenolpyruvate. 2-Phospho-D-glycerate <=> Phosphoenolpyruvate + H2O (R00658, EC 4.2.1.11). Catalysed by enolase 1/2/3: eno (CVFO_1204).
* 3-Oxoadipyl-CoA <=> Succinyl-CoA. Succinyl-CoA + Acetyl-CoA <=> CoA + 3-Oxoadipyl-CoA (R00829, EC 2.3.1.16). Catalysed by acetyl-CoA acyltransferase: fadA.
* Acetate <=> Acetyl-CoA. ATP + Acetate + CoA <=> AMP + Diphosphate + Acetyl-CoA (R00235, EC 6.2.1.1). Catalysed by acetyl-CoA synthetase: acs (CVFO_0874).
* 10-Formyltetrahydrofolate <=> 5,10-Methenyltetrahydrofolate. 5,10-Methenyltetrahydrofolate + H2O <=> 10-Formyltetrahydrofolate + H+ (R01655, EC 3.5.4.9). Catalysed by methylenetetrahydrofolate dehydrogenase (NADP+) / methenyltetrahydrofolate cyclohydrolase: folD (CVFO_1558).
* 5,10-Methenyltetrahydrofolate <=> 5,10-Methylenetetrahydrofolate. 5,10-Methylenetetrahydrofolate + NADP+ <=> 5,10-Methenyltetrahydrofolate + NADPH (R01220, EC 1.5.1.5). Catalysed by methylenetetrahydrofolate dehydrogenase (NADP+) / methenyltetrahydrofolate cyclohydrolase: folD.
* 5,10-Methylenetetrahydrofolate <=> 5-Methyltetrahydrofolate. 5-Methyltetrahydrofolate + NAD+ <=> 5,10-Methylenetetrahydrofolate + NADH + H+ (R07168, EC 1.5.1.54). Catalysed by methylenetetrahydrofolate reductase (NADH): metF (CVFO_0532).
* L-Aspartate <=> 4-Phospho-L-aspartate. ATP + L-Aspartate <=> ADP + 4-Phospho-L-aspartate (R00480, EC 2.7.2.4). Catalysed by aspartate kinase: lysC (CVFO_0295).
* 4-Phospho-L-aspartate <=> L-Aspartate 4-semialdehyde. L-Aspartate 4-semialdehyde + Orthophosphate + NADP+ <=> 4-Phospho-L-aspartate + NADPH + H+ (R02291, EC 1.2.1.11). Catalysed by aspartate-semialdehyde dehydrogenase: asd (CVFO_0337).
* D-Fructose 6-phosphate <=> D-Fructose 1,6-bisphosphate. ATP + D-Fructose 6-phosphate <=> ADP + D-Fructose 1,6-bisphosphate (R00756, EC 2.7.1.11). Catalysed by ATP-dependent phosphofructokinase / diphosphate-dependent phosphofructokinase: pfkA (CVFO_0399).
* (S)-Malate <=> Pyruvate + CO2. (S)-Malate + NADP+ <=> Pyruvate + CO2 + NADPH + H+ (R00216, EC 1.1.1.40). Catalysed by malate dehydrogenase (oxaloacetate-decarboxylating)(NADP+): maeA (CVFO_0117).
* Thiosulfate <=> Sulfate. Thiosulfate + 5 H2O + 8 Ferricytochrome c <=> 2 Sulfate + 8 Ferrocytochrome c + 10 H+ (R10151). Catalysed by L-cysteine S-thiosulfotransferase: soxY (CVFO_0131); L-cysteine S-thiosulfotransferase: CVFO_0128; S-sulfosulfanyl-L-cysteine sulfohydrolase: soxB (CVFO_0410); sulfur-oxidizing protein SoxY: soxX (CVFO_0129); sulfur-oxidizing protein SoxZ: soxZ (CVFO_0130).
* (Z)-But-2-ene-1,2,3-tricarboxylate <=> (2S,3R)-3-Hydroxybutane-1,2,3-tricarboxylate. (2S,3R)-3-Hydroxybutane-1,2,3-tricarboxylate <=> (Z)-But-2-ene-1,2,3-tricarboxylate + H2O (R04425, EC 4.2.1.99). Catalysed by aconitate hydratase 2 / 2-methylisocitrate dehydratase: acnB.
* Pyruvate <=> Phosphoenolpyruvate. ATP + Pyruvate <=> ADP + Phosphoenolpyruvate (R00200, EC 2.7.1.40). Catalysed by pyruvate kinase: pyk (CVFO_0368).
* Pyruvate <=> Acetyl-CoA. Pyruvate + CoA + NAD+ <=> Acetyl-CoA + CO2 + NADH + H+ (R00209, EC 1.2.1.104). Catalysed by pyruvate dehydrogenase E1 component: aceE (CVFO_0453); dihydrolipoyl dehydrogenase: pdhD (CVFO_0323); pyruvate dehydrogenase E2 component (dihydrolipoyllysine-residue acetyltransferase): pdhC (CVFO_0324).
* L-Glutamate <=> L-Glutamine. 2 L-Glutamate + NADP+ <=> L-Glutamine + 2-Oxoglutarate + NADPH + H+ (R00114, EC 1.4.1.13). Catalysed by glutamate synthase (NADPH) large chain: gltB; glutamate synthase (NADPH) small chain: gltD.
* 2-Oxoglutarate <=> Succinyl-CoA. 2-Oxoglutarate + CoA + NAD+ <=> Succinyl-CoA + CO2 + NADH + H+ (R08549, EC 1.2.1.105). Catalysed by dihydrolipoyl dehydrogenase: pdhD.
* L-Glutamate <=> L-Glutamyl-tRNA(Glu). tRNA(Glu) + L-Glutamate + ATP <=> L-Glutamyl-tRNA(Glu) + Diphosphate + AMP (R05578, EC 6.1.1.17). Catalysed by glutamyl-tRNA synthetase: gltX (CVFO_1026).
* L-Glutamyl-tRNA(Glu) <=> (S)-4-Amino-5-oxopentanoate. L-Glutamyl-tRNA(Glu) + NADPH + H+ <=> (S)-4-Amino-5-oxopentanoate + tRNA(Glu) + NADP+ (R04109, EC 1.2.1.70). Catalysed by glutamyl-tRNA reductase: hemA (CVFO_0229).
* (S)-4-Amino-5-oxopentanoate <=> 5-Aminolevulinate. 5-Aminolevulinate <=> (S)-4-Amino-5-oxopentanoate (R02272, EC 5.4.3.8). Catalysed by glutamate-1-semialdehyde 2,1-aminomutase: hemL (CVFO_1416).
* 5-Aminolevulinate <=> Porphobilinogen. 2 5-Aminolevulinate <=> Porphobilinogen + 2 H2O (R00036, EC 4.2.1.24). Catalysed by porphobilinogen synthase: hemB (CVFO_0872).
* Porphobilinogen <=> Hydroxymethylbilane. 4 Porphobilinogen + H2O <=> Hydroxymethylbilane + 4 Ammonia (R00084, EC 2.5.1.61). Catalysed by hydroxymethylbilane synthase: hemC (CVFO_0164).
* Hydroxymethylbilane <=> Uroporphyrinogen III. Hydroxymethylbilane <=> Uroporphyrinogen III + H2O (R03165, EC 4.2.1.75). Catalysed by uroporphyrinogen-III synthase: hemD (CVFO_0530).
* Uroporphyrinogen III <=> Precorrin 2. 2 S-Adenosyl-L-methionine + Uroporphyrinogen III <=> 2 S-Adenosyl-L-homocysteine + Precorrin 2 (R03194, EC 2.1.1.107). Catalysed by uroporphyrin-III C-methyltransferase / precorrin-2 dehydrogenase / sirohydrochlorin ferrochelatase: cysG (CVFO_0961).
* Precorrin 2 <=> Sirohydrochlorin. Precorrin 2 + NAD+ <=> Sirohydrochlorin + NADH + H+ (R03947, EC 1.3.1.76). Catalysed by uroporphyrin-III C-methyltransferase / precorrin-2 dehydrogenase / sirohydrochlorin ferrochelatase: cysG.
* 3-Phospho-D-glycerate <=> 3-Phosphonooxypyruvate. 3-Phospho-D-glycerate + NAD+ <=> 3-Phosphonooxypyruvate + NADH + H+ (R01513, EC 1.1.1.95). Catalysed by D-3-phosphoglycerate dehydrogenase / 2-oxoglutarate reductase: serA (CVFO_0545).
* D-Fructose 6-phosphate <=> D-Fructose 1,6-bisphosphate. Diphosphate + D-Fructose 6-phosphate <=> Orthophosphate + D-Fructose 1,6-bisphosphate (R00764, EC 2.7.1.90). Catalysed by ATP-dependent phosphofructokinase / diphosphate-dependent phosphofructokinase: pfkA.
* D-Ribose 5-phosphate <=> 5-Phospho-alpha-D-ribose 1-diphosphate. ATP + D-Ribose 5-phosphate <=> AMP + 5-Phospho-alpha-D-ribose 1-diphosphate (R01049, EC 2.7.6.1). Catalysed by ribose-phosphate pyrophosphokinase: pRPS (CVFO_1250).
* Glutaconyl-1-CoA <=> Crotonoyl-CoA. Glutaconyl-1-CoA <=> Crotonoyl-CoA + CO2 (R03028, EC 1.3.8.6, 7.2.4.5). Catalysed by carboxybiotin decarboxylase: oadB (CVFO_0536).
* D-Lysine <=> 6-Amino-2-oxohexanoate. D-Lysine + 2-Oxo acid <=> 6-Amino-2-oxohexanoate + D-Amino acid (R02851, EC 2.6.1.21). Catalysed by D-alanine transaminase: dat (CVFO_1032).
* L-Serine <=> O-Acetyl-L-serine. L-Serine + Acetyl-CoA <=> O-Acetyl-L-serine + CoA (R00586, EC 2.3.1.30). Catalysed by serine O-acetyltransferase: cysE (CVFO_0302).
* L-Serine <=> 5,10-Methylenetetrahydromethanopterin. L-Serine + 5,6,7,8-Tetrahydromethanopterin <=> 5,10-Methylenetetrahydromethanopterin + Glycine + H2O (R09099, EC 2.1.2.1). Catalysed by glycine hydroxymethyltransferase: glyA.
* 2-Phospho-D-glycerate <=> 3-Phospho-D-glycerate (R01518, EC 5.4.2.12). Catalysed by 2,3-bisphosphoglycerate-independent phosphoglycerate mutase: gpmI (CVFO_1505).
* alpha-D-Glucose 6-phosphate <=> beta-D-Fructose 6-phosphate (R02740, EC 5.3.1.9). Catalysed by glucose-6-phosphate isomerase: pgi.
* L-Aspartate 4-semialdehyde <=> (2S,4S)-4-Hydroxy-2,3,4,5-tetrahydrodipicolinate. L-Aspartate 4-semialdehyde + Pyruvate <=> (2S,4S)-4-Hydroxy-2,3,4,5-tetrahydrodipicolinate + H2O (R10147, EC 4.3.3.7). Catalysed by 4-hydroxy-tetrahydrodipicolinate synthase: dapA (CVFO_0907).
* 3-Hydroxypimeloyl-CoA <=> 3-Oxopimeloyl-CoA. 3-Hydroxypimeloyl-CoA + NAD+ <=> 3-Oxopimeloyl-CoA + NADH + H+ (R05305, EC 1.1.1.35). Catalysed by 3-hydroxyacyl-CoA dehydrogenase: fadN.
* 3-Oxopimeloyl-CoA <=> Glutaryl-CoA. 3-Oxopimeloyl-CoA + CoA <=> Glutaryl-CoA + Acetyl-CoA (R05586, EC 2.3.1.16). Catalysed by acetyl-CoA acyltransferase: fadA.
* Ammonia <=> L-Glutamine. ATP + L-Glutamate + Ammonia <=> ADP + Orthophosphate + L-Glutamine (R00253, EC 6.3.1.2). Catalysed by glutamine synthetase: glnA (CVFO_0689).
* 3'-Phosphoadenylyl sulfate <=> Adenylyl sulfate. 3'-Phosphoadenylyl sulfate + H2O <=> Adenylyl sulfate + Orthophosphate (R00508, EC 3.1.3.7). Catalysed by 3'(2'), 5'-bisphosphate nucleotidase: cysQ (CVFO_1252).
* Sulfite <=> Sulfate. Sulfite + Quinone + H2O <=> Sulfate + Hydroquinone (R11487, EC 1.8.5.6). Catalysed by sulfite dehydrogenase (quinone) subunit SoeB: CVFO_1148.
* O-Succinyl-L-homoserine + Hydrogen sulfide <=> L-Homocysteine + Succinate (R01288, EC 2.5.1.-). Catalysed by O-succinylhomoserine sulfhydrylase: metZ (CVFO_0070).
* Hydrogen sulfide <=> Polysulfide. n Hydrogen sulfide + n Quinone <=> Polysulfide + n Hydroquinone (R10152, EC 1.8.5.4). Catalysed by sulfide:quinone oxidoreductase: CVFO_1146, CVFO_1339.
* Thiosulfate <=> Sulfite. Thiosulfate + Cyanide ion <=> Sulfite + Thiocyanate (R01931, EC 2.8.1.1). Catalysed by thiosulfate sulfurtransferase: pspE (CVFO_0063).
* D-Glucose 1-phosphate <=> UDP-glucose. UTP + D-Glucose 1-phosphate <=> Diphosphate + UDP-glucose (R00289, EC 2.7.7.9). Catalysed by UTP--glucose-1-phosphate uridylyltransferase: galU (CVFO_0706).
* Trithionate <=> HSO3-. Trithionate + HO- + NAD+ + 2 H2O <=> 3 HSO3- + NADH + H+ (R00295, EC 1.8.1.22). Catalysed by dissimilatory sulfite reductase alpha subunit: dsrA; dissimilatory sulfite reductase beta subunit: dsrB; dissimilatory sulfite reductase flavoprotein subunit: dsrL.
* O-Phospho-L-serine <=> L-Serine. O-Phospho-L-serine + H2O <=> L-Serine + Orthophosphate (R00582, EC 3.1.3.3). Catalysed by phosphoserine phosphatase: serB (CVFO_0959).
* D-Fructose 1-phosphate <=> Glycerone phosphate. D-Fructose 1-phosphate <=> Glycerone phosphate + D-Glyceraldehyde (R02568, EC 4.1.2.13). Catalysed by fructose-bisphosphate aldolase, class II: fbaA.
* D-Glucose 1-phosphate <=> alpha-D-Glucose 6-phosphate (R00959, EC 5.4.2.2). Catalysed by phosphomannomutase / phosphoglucomutase: pgm (CVFO_0451).
* Pyridoxamine <=> Pyridoxal. Pyridoxamine + H2O + Oxygen <=> Pyridoxal + Ammonia + Hydrogen peroxide (R01710, EC 1.4.3.5). Catalysed by pyridoxamine 5'-phosphate oxidase: pdxH (CVFO_0259).
* Pyridoxine <=> Pyridoxal. Pyridoxine + Oxygen <=> Pyridoxal + Hydrogen peroxide (R01711, EC 1.4.3.5). Catalysed by pyridoxamine 5'-phosphate oxidase: pdxH.
* O-Phospho-L-homoserine <=> L-Threonine. O-Phospho-L-homoserine + H2O <=> L-Threonine + Orthophosphate (R01466, EC 4.2.3.1). Catalysed by threonine synthase: thrC (CVFO_0181).
* L-Homoserine <=> L-Aspartate 4-semialdehyde. L-Homoserine + NAD+ <=> L-Aspartate 4-semialdehyde + NADH + H+ (R01773, EC 1.1.1.3). Catalysed by homoserine dehydrogenase: CVFO_0182.
* L-Homoserine <=> L-Aspartate 4-semialdehyde. L-Homoserine + NADP+ <=> L-Aspartate 4-semialdehyde + NADPH + H+ (R01775, EC 1.1.1.3). Catalysed by homoserine dehydrogenase: CVFO_0182.
* L-Homoserine <=> O-Succinyl-L-homoserine. Succinyl-CoA + L-Homoserine <=> CoA + O-Succinyl-L-homoserine (R01777, EC 2.3.1.46). Catalysed by homoserine O-succinyltransferase/O-acetyltransferase: metA (CVFO_0287).
* N-Succinyl-LL-2,6-diaminoheptanedioate <=> LL-2,6-Diaminoheptanedioate. N-Succinyl-LL-2,6-diaminoheptanedioate + H2O <=> Succinate + LL-2,6-Diaminoheptanedioate (R02734, EC 3.5.1.18). Catalysed by succinyl-diaminopimelate desuccinylase: dapE (CVFO_0956).
* LL-2,6-Diaminoheptanedioate <=> meso-2,6-Diaminoheptanedioate (R02735, EC 5.1.1.7). Catalysed by diaminopimelate epimerase: dapF (CVFO_1119).
* meso-2,6-Diaminoheptanedioate <=> L-Lysine. meso-2,6-Diaminoheptanedioate <=> L-Lysine + CO2 (R00451, EC 4.1.1.20). Catalysed by diaminopimelate decarboxylase: lysA (CVFO_1256).
* 7-Methyl-3-oxo-6-octenoyl-CoA <=> 5-Methylhex-4-enoyl-CoA + Acetyl-CoA. 7-Methyl-3-oxo-6-octenoyl-CoA + CoA <=> 5-Methylhex-4-enoyl-CoA + Acetyl-CoA (R08091, EC 2.3.1.16). Catalysed by acetyl-CoA acyltransferase: fadA.
* 5-Methyl-3-oxo-4-hexenoyl-CoA <=> 3-Methylcrotonyl-CoA. 5-Methyl-3-oxo-4-hexenoyl-CoA + CoA <=> 3-Methylcrotonyl-CoA + Acetyl-CoA (R08095, EC 2.3.1.16). Catalysed by acetyl-CoA acyltransferase: fadA.
* O-Phospho-L-serine <=> 3-Phosphonooxypyruvate. O-Phospho-L-serine + 2-Oxoglutarate <=> 3-Phosphonooxypyruvate + L-Glutamate (R04173, EC 2.6.1.52). Catalysed by phosphoserine aminotransferase: serC (CVFO_0544).
* 2,3,4,5-Tetrahydrodipicolinate <=> (2S,4S)-4-Hydroxy-2,3,4,5-tetrahydrodipicolinate. 2,3,4,5-Tetrahydrodipicolinate + NAD+ + H2O <=> (2S,4S)-4-Hydroxy-2,3,4,5-tetrahydrodipicolinate + NADH + H+ (R04198, EC 1.17.1.8). Catalysed by 4-hydroxy-tetrahydrodipicolinate reductase: dapB (CVFO_1575).
* 2,3,4,5-Tetrahydrodipicolinate <=> (2S,4S)-4-Hydroxy-2,3,4,5-tetrahydrodipicolinate. 2,3,4,5-Tetrahydrodipicolinate + NADP+ + H2O <=> (2S,4S)-4-Hydroxy-2,3,4,5-tetrahydrodipicolinate + NADPH + H+ (R04199, EC 1.17.1.8). Catalysed by 4-hydroxy-tetrahydrodipicolinate reductase: dapB.
* 2,3,4,5-Tetrahydrodipicolinate <=> N-Succinyl-2-L-amino-6-oxoheptanedioate. Succinyl-CoA + 2,3,4,5-Tetrahydrodipicolinate + H2O <=> CoA + N-Succinyl-2-L-amino-6-oxoheptanedioate (R04365, EC 2.3.1.117). Catalysed by 2,3,4,5-tetrahydropyridine-2,6-dicarboxylate N-succinyltransferase: dapD (CVFO_0377).
* N-Succinyl-LL-2,6-diaminoheptanedioate <=> N-Succinyl-2-L-amino-6-oxoheptanedioate. N-Succinyl-LL-2,6-diaminoheptanedioate + 2-Oxoglutarate <=> N-Succinyl-2-L-amino-6-oxoheptanedioate + L-Glutamate (R04475, EC 2.6.1.17). Catalysed by acetylornithine/N-succinyldiaminopimelate aminotransferase: argD (CVFO_0447).
* Benzoylacetyl-CoA <=> Benzoyl-CoA. Benzoylacetyl-CoA + CoA <=> Benzoyl-CoA + Acetyl-CoA (R05506, EC 2.3.1.16). Catalysed by acetyl-CoA acyltransferase: fadA.
* 2,4-Diamino-6-hydroxylaminotoluene <=> 2,4,6-Triaminotoluene (R08035, EC 1.8.1.22). Catalysed by dissimilatory sulfite reductase alpha subunit: dsrA; dissimilatory sulfite reductase beta subunit: dsrB; dissimilatory sulfite reductase flavoprotein subunit: dsrL.
* 3,24-Dioxocholest-4-en-26-oyl-CoA <=> 3-Oxochol-4-en-24-oyl-CoA. 3,24-Dioxocholest-4-en-26-oyl-CoA + CoA <=> 3-Oxochol-4-en-24-oyl-CoA + Propanoyl-CoA (R13467, EC 2.3.1.16). Catalysed by acetyl-CoA acyltransferase: fadA.
* 3,22-Dioxochol-4-en-24-oyl-CoA <=> 3-Oxopregnene-20-carboxyl-CoA. 3,22-Dioxochol-4-en-24-oyl-CoA + CoA <=> 3-Oxopregnene-20-carboxyl-CoA + Acetyl-CoA (R13471, EC 2.3.1.16). Catalysed by acetyl-CoA acyltransferase: fadA.
* 3-[(3aS,4S,5R,7aS)-5-Hydroxy-7a-methyl-1-oxooctahydro-1H-inden-4-yl]-3-oxopropanoyl-CoA <=> (3aS,4S,5R,7aS)-5-Hydroxy-7a-methyl-1-oxooctahydro-1H-indene-4-carboxyl-CoA + Acetyl-CoA. 3-[(3aS,4S,5R,7aS)-5-Hydroxy-7a-methyl-1-oxooctahydro-1H-inden-4-yl]-3-oxopropanoyl-CoA + CoA <=> (3aS,4S,5R,7aS)-5-Hydroxy-7a-methyl-1-oxooctahydro-1H-indene-4-carboxyl-CoA + Acetyl-CoA (R13479, EC 2.3.1.16). Catalysed by acetyl-CoA acyltransferase: fadA.
* 9-Carboxy-6-methyl-3,7-dioxononanoyl-CoA <=> 7-Carboxy-4-methyl-5-oxoheptanoyl-CoA. 9-Carboxy-6-methyl-3,7-dioxononanoyl-CoA + CoA <=> 7-Carboxy-4-methyl-5-oxoheptanoyl-CoA + Acetyl-CoA (R13483, EC 2.3.1.16). Catalysed by acetyl-CoA acyltransferase: fadA.

Other genes on the map
* fdx (CVFO_0309): ferredoxin, 2Fe-2S [K04755]

This pathway is Microbial metabolism in diverse environments - Isorropodon fossajaponicum endosymbiont.
KEGG pathway ifo01120
Class: Pathway map

Modules complete in this genome
* Sulfur oxidation, SOX system, thiosulfate => sulfate (M00595)
* Dissimilatory sulfate reduction, sulfate => H2S (M00596)
